Ubiquinone and other terpenoid-quinone biosynthesis in Corynebacterium diphtheriae (strain HC03)
Subsystem of Path2Models BMID000000141358, a genome-scale metabolic model of Corynebacterium diphtheriae (strain HC03). It holds 14 reactions and 15 genes.
The model assigns no subsystems; reactions are grouped by the KEGG pathway of their KEGG reaction, so a group may be only a fragment of its pathway. Arrows are two-way because the pipeline did not curate directions.

reaction | equation | compartment | EC | gene rule | PMID
4-(2-carboxyphenyl)-4-oxobutanoyl-CoA dehydratase (cyclizing) | H2O + 1,4-dihydroxy-2-naphthoyl-CoA(4-) ⇌ H(+) + 4-(2'-carboxyphenyl)-4-oxobutyryl-CoA | intracellular | 4.1.3.36 | CDHC03_0350 or MetaCyc_GH8A_364_MONOMER | -
O-Succinylbenzoate:CoA ligase (AMP-forming) | diphosphate(3-) + AMP + 4-(2'-carboxyphenyl)-4-oxobutyryl-CoA ⇌ CoA + 2-succinatobenzoate + ATP | intracellular | 6.2.1.26 | CDHC03_0349 or MetaCyc_GH8A_363_MONOMER | -
(1R,6R)-6-hydroxy-2-succinylcyclohexa-2,4-diene-1-carboxylate hydrolyase (2-succinylbenzoate-forming) | 2-succinatobenzoate + H2O ⇌ (1R,6R)-2-(3-carboxylatopropanoyl)-6-hydroxycyclohexa-2,4-diene-1-carboxylate | intracellular | 4.2.1.113 | CDHC03_0351 or MetaCyc_GH8A_365_MONOMER | -
2-succinyl-6-hydroxy-2,4-cyclohexadiene-1-carboxylate synthase | (1R,6R)-2-(3-carboxylatopropanoyl)-6-hydroxycyclohexa-2,4-diene-1-carboxylate + pyruvate ⇌ 2-succinyl-5-enolpyruvyl-6-hydroxy-3-cyclohexene-1-carboxylate | intracellular | 4.2.99.20 | MetaCyc_GH8A_366_MONOMER | -
2-succinyl-5-enolpyruvyl-6-hydroxy-3-cyclohexene-1-carboxylate synthase | H(+) + 2-oxoglutarate + isochorismate(2-) ⇌ CO(2) + 2-succinyl-5-enolpyruvyl-6-hydroxy-3-cyclohexene-1-carboxylate | intracellular | 2.2.1.9 | CDHC03_0352 or MetaCyc_GH8A_366_MONOMER | -
all-trans-polyprenyl diphosphate:1,4-dihydroxy-2-naphthoate polyprenyltransferase | 1,4-dihydroxy-2-naphthoate + all-trans-Octaprenyl diphosphate ⇌ diphosphate(3-) + CO(2) + 2-Demethylmenaquinone | intracellular | 2.5.1.74 | CDHC03_0347 | -
S-adenosyl-L-methione:demethylmenaquinone methyltransferase | H(+) + S-adenosyl-L-homocysteine + Menaquinone ⇌ S-adenosyl-L-methionine + 2-Demethylmenaquinone | intracellular | 2.1.1.163 | CDHC03_0354 | -
R06859 | H(+) + Phylloquinone + S-adenosyl-L-homocysteine ⇌ S-adenosyl-L-methionine + demethylphylloquinone | intracellular | 2.1.1.163 | CDHC03_0354 | -
R06858 | 1,4-dihydroxy-2-naphthoate + Phytyl diphosphate ⇌ diphosphate(3-) + CO(2) + demethylphylloquinone | intracellular | 2.5.1.- | CDHC03_0347 | -
R08774 | S-adenosyl-L-homocysteine + 2-Polyprenyl-3-methyl-6-methoxy-1,4-benzoquinone ⇌ S-adenosyl-L-methionine + 2-Polyprenyl-6-methoxy-1,4-benzoquinone | intracellular | 2.1.1.201 | CDHC03_0354 | -
methyltransferase | H(+) + S-adenosyl-L-homocysteine + 2-Octaprenyl-3-methyl-6-methoxy-1,4-benzoquinone ⇌ S-adenosyl-L-methionine + 6-methoxy-2-octaprenyl-1,4-benzoquinone | intracellular | 2.1.1.163, 2.1.1.201 | CDHC03_0354 | -
chorismate hydroxymutase | chorismate(2-) ⇌ isochorismate(2-) | intracellular | 5.4.4.2, 5.4.99.6 | CDHC03_1019 or MetaCyc_GH8A_1045_MONOMER | -
L-tyrosine:2-oxoglutarate aminotransferase | 2-oxoglutarate + L-tyrosine zwitterion ⇌ 3-(4-hydroxyphenyl)pyruvate + L-glutamate | intracellular | 2.6.1.1, 2.6.1.5, 2.6.1.57, 2.6.1.9 | CDHC03_0150 or CDHC03_1478 or CDHC03_1579 | -
1,4-dihydroxy-2-naphthoyl-CoA hydrolase | H2O + 1,4-dihydroxy-2-naphthoyl-CoA(4-) ⇌ H(+) + CoA + 1,4-dihydroxy-2-naphthoate | intracellular | 3.1.2.28 | - | -

Genes: CDHC03_0350, MetaCyc_GH8A_364_MONOMER, CDHC03_0349, MetaCyc_GH8A_363_MONOMER, CDHC03_0351, MetaCyc_GH8A_365_MONOMER, CDHC03_0352, MetaCyc_GH8A_366_MONOMER, CDHC03_1019, MetaCyc_GH8A_1045_MONOMER, CDHC03_0354, CDHC03_0347, CDHC03_0150, CDHC03_1478, CDHC03_1579